Pathway: Cysteine and methionine metabolism - Stenotrophomonas sp. P2112
KEGG pathway stez00270
Organism: Stenotrophomonas sp. P2112 (Prokaryotes > Bacteria > other Gammaproteobacteria > Stenotrophomonas)
Projected from a reference pathway through KEGG orthologs, so not all of it need apply to this organism.
Only part of this genome's gene assignments is listed here.
Class: Metabolism > Amino acid metabolism

Cysteine biosynthesis, homocysteine + serine => cysteine (module M00338, complete in this genome)
(1) L-Serine + L-Homocysteine => L-Cystathionine. L-Serine + L-Homocysteine <=> L-Cystathionine + H2O (R01290, EC 4.2.1.22). Catalysed by cystathionine beta-synthase: ACEPA4_02660.
(2) L-Cystathionine <=> L-Cysteine. L-Cystathionine + H2O <=> L-Cysteine + Ammonia + 2-Oxobutanoate (R01001, EC 4.4.1.1). Catalysed by cystathionine gamma-lyase: ACEPA4_02665.

Methionine degradation (module M00035, partly present)
(1) L-Methionine => S-Adenosyl-L-methionine. Orthophosphate + Diphosphate + S-Adenosyl-L-methionine <=> ATP + L-Methionine + H2O (R00177, EC 2.5.1.6). Catalysed by S-adenosylmethionine synthetase: metK (ACEPA4_03375).
(2) S-Adenosyl-L-methionine => S-Adenosyl-L-homocysteine. Reaction R04858.
(3) S-Adenosyl-L-homocysteine => L-Homocysteine. S-Adenosyl-L-homocysteine + H2O <=> Adenosine + L-Homocysteine (R00192, EC 3.13.2.1). Catalysed by adenosylhomocysteinase: ahcY (ACEPA4_03355).
(4) L-Serine + L-Homocysteine => L-Cystathionine. Reaction R01290 (ACEPA4_02660), as in step 1 of module M00338.

Further reactions
* S-Adenosyl-L-methionine => S-Adenosylmethioninamine. S-Adenosyl-L-methionine + H+ <=> S-Adenosylmethioninamine + CO2 (R00178, EC 4.1.1.50). Catalysed by S-adenosylmethionine decarboxylase: speD (ACEPA4_18345).
* S-Adenosylmethioninamine => 5'-Methylthioadenosine. S-Adenosylmethioninamine + Putrescine <=> 5'-Methylthioadenosine + Spermidine (R01920, EC 2.5.1.16). Catalysed by spermidine synthase: speE (ACEPA4_18610).
* 5'-Methylthioadenosine => S-Methyl-5-thio-D-ribose 1-phosphate. 5'-Methylthioadenosine + Orthophosphate <=> Adenine + S-Methyl-5-thio-D-ribose 1-phosphate (R01402, EC 2.4.2.28). Catalysed by purine-nucleoside/S-methyl-5'-thioadenosine phosphorylase / adenosine deaminase: pgeF (ACEPA4_15690).
* S-Methyl-5-thio-D-ribose 1-phosphate <=> S-Methyl-5-thio-D-ribulose 1-phosphate (R04420, EC 5.3.1.23). Catalysed by methylthioribose-1-phosphate isomerase: mtnA (ACEPA4_12735).
* 2,3-Diketo-5-methylthiopentyl-1-phosphate => 1,2-Dihydroxy-5-(methylthio)pent-1-en-3-one. 2,3-Diketo-5-methylthiopentyl-1-phosphate + H2O <=> 1,2-Dihydroxy-5-(methylthio)pent-1-en-3-one + Orthophosphate (R07395, EC 3.1.3.77). Catalysed by enolase-phosphatase E1: mtnC (ACEPA4_09125).
* L-Aspartate => 4-Phospho-L-aspartate. ATP + L-Aspartate <=> ADP + 4-Phospho-L-aspartate (R00480, EC 2.7.2.4). Catalysed by bifunctional aspartokinase / homoserine dehydrogenase 1: thrA (ACEPA4_08975).
* L-Aspartate 4-semialdehyde <=> L-Homoserine. L-Homoserine + NAD+ <=> L-Aspartate 4-semialdehyde + NADH + H+ (R01773, EC 1.1.1.3). Catalysed by homoserine dehydrogenase: ACEPA4_15095; bifunctional aspartokinase / homoserine dehydrogenase 1: thrA.
* L-Aspartate 4-semialdehyde <=> L-Homoserine. L-Homoserine + NADP+ <=> L-Aspartate 4-semialdehyde + NADPH + H+ (R01775, EC 1.1.1.3). Catalysed by homoserine dehydrogenase: ACEPA4_15095; bifunctional aspartokinase / homoserine dehydrogenase 1: thrA.
* L-Homocysteine => L-Methionine. 5-Methyltetrahydrofolate + L-Homocysteine <=> Tetrahydrofolate + L-Methionine (R00946, EC 2.1.1.13). Catalysed by 5-methyltetrahydrofolate--homocysteine methyltransferase: metH (ACEPA4_12915).
* 2-Oxobutanoate <=> (S)-2-Aminobutanoate. (S)-2-Aminobutanoate + 2-Oxoglutarate <=> 2-Oxobutanoate + L-Glutamate (R10991, EC 2.6.1.42). Catalysed by branched-chain amino acid aminotransferase: ACEPA4_03750.
* L-Cysteine <=> Pyruvate. L-Cysteine + H2O <=> Hydrogen sulfide + Pyruvate + Ammonia (R00782, EC 4.4.1.1). Catalysed by cystathionine gamma-lyase: ACEPA4_02665.
* L-Cystine => Thiocysteine. L-Cystine + H2O <=> Pyruvate + Ammonia + Thiocysteine (R02408, EC 4.4.1.1). Catalysed by cystathionine gamma-lyase: ACEPA4_02665.
* O-Phospho-L-serine <=> 3-Phosphonooxypyruvate. O-Phospho-L-serine + 2-Oxoglutarate <=> 3-Phosphonooxypyruvate + L-Glutamate (R04173, EC 2.6.1.52). Catalysed by phosphoserine aminotransferase: serC (ACEPA4_12560).
* 3-Phosphonooxypyruvate <=> 3-Phospho-D-glycerate. 3-Phospho-D-glycerate + NAD+ <=> 3-Phosphonooxypyruvate + NADH + H+ (R01513, EC 1.1.1.95). Catalysed by D-3-phosphoglycerate dehydrogenase / 2-oxoglutarate reductase: serA (ACEPA4_09160).

Modules complete in this genome
* Methionine salvage pathway (M00034)
* Cysteine biosynthesis, homocysteine + serine => cysteine (M00338)
